Glutamate metabolism in Campylobacter coli JV20
Subsystem of AGORA2 Campylobacter coli JV20, a genome-scale metabolic model of Campylobacter coli JV20, version 2.01. It holds 7 reactions and 5 genes.

- D-Glutamate ⇌ L-glutamate in the cytosol. glutamate racemase (EC 5.1.1.3), encoded by 864566.3.peg.837.
- 2-Oxoglutarate + L-alanine ⇌ L-glutamate + Pyruvate in the cytosol. L-Alanine Transaminase (EC 2.6.1.2), no gene assigned.
- ATP + L-glutamate + Ammonium → ADP + L-glutamine + H+ + phosphate in the cytosol. Glutamine Synthetase (EC 6.3.1.2), encoded by 864566.3.peg.1593.
- 2 L-glutamate + NADP+ ⇌ 2-Oxoglutarate + L-glutamine + H+ + NADPH in the cytosol. L-Glutamate:NADP+ oxidoreductase (transaminating) (EC 1.4.1.13), encoded by 864566.3.peg.926 and 864566.3.peg.927.
- 2-Oxoglutarate + L-glutamine + H+ + NADPH → 2 L-glutamate + NADP+ in the cytosol. glutamate synthase (NADPH) (EC 1.4.1.13), encoded by 864566.3.peg.926 and 864566.3.peg.927.
- 1-Pyrroline-5-carboxylate + 2 H2O + NAD+ → L-glutamate + H+ + NADH in the cytosol. 1-pyrroline-5-carboxylate dehydrogenase (EC 1.5.1.12), encoded by 864566.3.peg.665.
- L-Glutamate 5-semialdehyde + H2O + NAD+ → L-glutamate + 2 H+ + NADH in the cytosol. 1-pyrroline-5-carboxylate dehydrogenase (EC 1.5.1.12), encoded by 864566.3.peg.665.